One subsystem of AGORA2 Clostridium perfringens E str JGS1987, a genome-scale metabolic model of Clostridium perfringens E str JGS1987, version 2.01: 12 reactions and 9 genes.

1. 3-Hydroxykynurenamine Decarboxy-Lyase, EC 1.1.1.59
   3-hydroxy-L-kynurenine + H+ → 3-Hydroxykynurenamine + CO2  (cytosol)
   Genes: WP_003461199.1 or WP_003466816.1

2. 5-Hydroxy-L-Tryptophan Decarboxy-Lyase, EC 4.1.1.28
   5-hydroxy-L-tryptophan + H+ → CO2 + Serotonin  (cytosol)
   Genes: WP_003465708.1
   MetaNetX MNXR95078

3. 5-Hydroxykynurenamine Decarboxy-Lyase, EC 4.1.1.28
   5-hydroxykynurenine + H+ → 5-Hydroxykynurenamine + CO2  (cytosol)
   Genes: WP_003465708.1
   MetaNetX MNXR279

4. Acetyl Coenzyme A C-Acetyltransferase, EC 2.3.1.9
   2 Acetyl-CoA ⇌ Acetoacetyl-CoA + CoA  (cytosol)
   Genes: AC3_RS06315 or (AC3_RS06315 or WP_003462711.1)
   Rhea 21039; KEGG R00238; MetaNetX MNXR95194

5. 2-Aminomuconate Reductase, EC 1.5.1.-
   2-aminomuconate(2-) + H2O + H+ + NADPH → 2-oxoadipate(2-) + NADP+ + Ammonium  (cytosol)
   Genes: WP_003465755.1
   KEGG R01938; MetaNetX MNXR95807

6. 5-(2-Formylethyl)-4,6-dihydroxypicolinate: NADP+ Oxidoreductase
   5-(beta-Formylethyl)-4,6-dihydroxypicolinate + H2O + NADP+ ⇌ 5-(beta-Carboxyethyl)-4,6-dihydroxypicolinate + 2 H+ + NADPH  (cytosol)
   Genes: AC3_RS18685 or WP_003451663.1

7. 5-(2-Formylethyl)-4,6-dihydroxypicolinate: NAD+ Oxidoreductase
   5-(beta-Formylethyl)-4,6-dihydroxypicolinate + H2O + NAD+ ⇌ 5-(beta-Carboxyethyl)-4,6-dihydroxypicolinate + 2 H+ + NADH  (cytosol)
   Genes: AC3_RS18685 or WP_003451663.1

8. 3-Hydroxyanthranilate carboxylyase
   3-hydroxyanthranilate ⇌ 2-Aminophenol + CO2  (cytosol)
   Genes: WP_003461199.1 or WP_003466816.1

9. tryptophan synthase (indoleglycerol phosphate), EC 4.2.1.20
   C-(3-Indolyl)-glycerol 3-phosphate + L-serine → Glyceraldehyde 3-phosphate + H2O + L-tryptophan  (cytosol)
   Genes: AC3_RS10130
   MetaNetX MNXR7565

10. (1S,2R)-1-C-(indol-3-yl)glycerol 3-phosphate, EC 4.2.1.20
   C-(3-Indolyl)-glycerol 3-phosphate ⇌ Glyceraldehyde 3-phosphate + Indole  (cytosol)
   Genes: AC3_RS10130
   MetaNetX MNXR9546

11. tryptophan synthase (indole), EC 4.2.1.122, 4.2.1.20
   Indole + L-serine → H2O + L-tryptophan  (cytosol)
   Genes: AC3_RS10130

12. L-Tryptophan Decarboxy-Lyase, EC 4.1.1.28
   H+ + L-tryptophan → CO2 + Tryptamine  (cytosol)
   Genes: WP_003465708.1
   Rhea 30342; KEGG R00685; MetaNetX MNXR101250

Genes: WP_003461199.1, WP_003466816.1, WP_003465708.1, AC3_RS06315, WP_003462711.1, WP_003465755.1, AC3_RS18685, WP_003451663.1, AC3_RS10130

Subsystem: Tryptophan metabolism